Transport, ABC system in Pseudomonas putida KT2440
Subsystem of lb-wt_transition_phaseContext_Model (extrevaro/e-merlin), a genome-scale metabolic model of Pseudomonas putida KT2440. It holds 32 reactions and 50 genes.
The model file names no subsystems; reactions are grouped by the subsystem or pathway that their identifiers have in BiGG, VMH, KEGG or MetaCyc, so a group may be only a fragment of its pathway.

1. Carnosine transport via ABC system  periplasm (CARNabcpp)
   ATP C10H12N5O13P3 [cytosol] + L-Carnosine [periplasm] + H2O [cytosol] → ADP C10H12N5O10P2 [cytosol] + L-Carnosine [cytosol] + H+ [cytosol] + Phosphate [cytosol]
   Genes: (PP_0878 and PP_0879 and PP_0880 and PP_0881 and PP_0882) or (PP_0878 and PP_0879 and PP_0880 and PP_0881 and PP_0884) or (PP_0878 and PP_0879 and PP_0880 and PP_0881 and PP_0885)

2. Choline sulfate ABC transporter (CHOLSabc)
   ATP C10H12N5O13P3 [cytosol] + Choline sulfate [periplasm] + H2O [cytosol] → ADP C10H12N5O10P2 [cytosol] + Choline sulfate [cytosol] + H+ [cytosol] + Phosphate [cytosol]
   Genes: (PP_0075 and PP_0076) or (PP_0868 and PP_0869 and PP_0870) or (PP_0868 and PP_0870 and PP_0871)

3. D lysine transport via ABC system  periplasm (DLYSabcpp)
   ATP C10H12N5O13P3 [cytosol] + H2O [cytosol] + D-Lysine [periplasm] → ADP C10H12N5O10P2 [cytosol] + H+ [cytosol] + D-Lysine [cytosol] + Phosphate [cytosol]
   Genes: (PP_0280 and PP_0281 and PP_0282 and PP_0283) or (PP_3593 and PP_3594 and PP_3595 and PP_3597) or (PP_4483 and PP_4484 and PP_4485 and PP_4486)

4. Glycine betaine transport via ABC system  periplasm (DMGLYBabcpp)
   ATP C10H12N5O13P3 [cytosol] + N,N-Dimethylglycine [periplasm] + H2O [cytosol] → ADP C10H12N5O10P2 [cytosol] + N,N-Dimethylglycine [cytosol] + H+ [cytosol] + Phosphate [cytosol]
   Genes: PP_0294 and PP_0295 and PP_0296

5. L ectoine transport via ABC system  periplasm (ECTOabcpp)
   ATP C10H12N5O13P3 [cytosol] + L Ectoine [periplasm] + H2O [cytosol] → ADP C10H12N5O10P2 [cytosol] + L Ectoine [cytosol] + H+ [cytosol] + Phosphate [cytosol]
   Genes: PP_4425 and PP_4426 and PP_4427 and PP_4428

6. L Glycinylglutamine  Gly Gln  transport via ABC system  periplasm (GLYGLNabcpp)
   ATP C10H12N5O13P3 [cytosol] + L glycinylglutamine [periplasm] + H2O [cytosol] → ADP C10H12N5O10P2 [cytosol] + H+ [cytosol] + L glycinylglutamine [cytosol] + Phosphate [cytosol]
   Genes: (PP_0878 and PP_0879 and PP_0880 and PP_0881 and PP_0882) or (PP_0878 and PP_0879 and PP_0880 and PP_0881 and PP_0884) or (PP_0878 and PP_0879 and PP_0880 and PP_0881 and PP_0885)

7. L Glycinylglutamate  Gly Glu  transport via ABC system  periplasm (GLYGLUabcpp)
   ATP C10H12N5O13P3 [cytosol] + L glycinylglutamate [periplasm] + H2O [cytosol] → ADP C10H12N5O10P2 [cytosol] + H+ [cytosol] + L glycinylglutamate [cytosol] + Phosphate [cytosol]
   Genes: (PP_0878 and PP_0879 and PP_0880 and PP_0881 and PP_0882) or (PP_0878 and PP_0879 and PP_0880 and PP_0881 and PP_0884) or (PP_0878 and PP_0879 and PP_0880 and PP_0881 and PP_0885)

8. L Glycinilglycine  Gly Gly  transport via ABC system  periplasm (GLYGLYabcpp)
   ATP C10H12N5O13P3 [cytosol] + Glycylglycine C4H8N2O3 [periplasm] + H2O [cytosol] → ADP C10H12N5O10P2 [cytosol] + H+ [cytosol] + Glycylglycine C4H8N2O3 [cytosol] + Phosphate [cytosol]
   Genes: (PP_0878 and PP_0879 and PP_0880 and PP_0881 and PP_0882) or (PP_0878 and PP_0879 and PP_0880 and PP_0881 and PP_0884) or (PP_0878 and PP_0879 and PP_0880 and PP_0881 and PP_0885)

9. L Glycinylmethionine  Gly Met  transport via ABC system  periplasm (GLYMETabcpp)
   ATP C10H12N5O13P3 [cytosol] + L Glycinylmethionine [periplasm] + H2O [cytosol] → ADP C10H12N5O10P2 [cytosol] + H+ [cytosol] + L Glycinylmethionine [cytosol] + Phosphate [cytosol]
   Genes: (PP_0878 and PP_0879 and PP_0880 and PP_0881 and PP_0882) or (PP_0878 and PP_0879 and PP_0880 and PP_0881 and PP_0884) or (PP_0878 and PP_0879 and PP_0880 and PP_0881 and PP_0885)

10. L Glycinilphenylalanin  Gly Phe  transport via ABC system  periplasm (GLYPHEabcpp)
   ATP C10H12N5O13P3 [cytosol] + Glycylphenylalanine [periplasm] + H2O [cytosol] → ADP C10H12N5O10P2 [cytosol] + H+ [cytosol] + Glycylphenylalanine [cytosol] + Phosphate [cytosol]
   Genes: (PP_0878 and PP_0879 and PP_0880 and PP_0881 and PP_0882) or (PP_0878 and PP_0879 and PP_0880 and PP_0881 and PP_0884) or (PP_0878 and PP_0879 and PP_0880 and PP_0881 and PP_0885)

11. L Glycinylserine  Gly Ser  transport via ABC system  periplasm (GLYSERabcpp)
   ATP C10H12N5O13P3 [cytosol] + L glycinylserine [periplasm] + H2O [cytosol] → ADP C10H12N5O10P2 [cytosol] + H+ [cytosol] + L glycinylserine [cytosol] + Phosphate [cytosol]
   Genes: (PP_0878 and PP_0879 and PP_0880 and PP_0881 and PP_0882) or (PP_0878 and PP_0879 and PP_0880 and PP_0881 and PP_0884) or (PP_0878 and PP_0879 and PP_0880 and PP_0881 and PP_0885)

12. L Histidinylglycine  His Gly  transport via ABC system  periplasm (HISGLYabcpp)
   ATP C10H12N5O13P3 [cytosol] + H2O [cytosol] + L histidinylglycine [periplasm] → ADP C10H12N5O10P2 [cytosol] + H+ [cytosol] + L histidinylglycine [cytosol] + Phosphate [cytosol]
   Genes: (PP_0878 and PP_0879 and PP_0880 and PP_0881 and PP_0882) or (PP_0878 and PP_0879 and PP_0880 and PP_0881 and PP_0884) or (PP_0878 and PP_0879 and PP_0880 and PP_0881 and PP_0885)

13. L Histidinylhistidine  His His  transport via ABC system  periplasm (HISHISabcpp)
   ATP C10H12N5O13P3 [cytosol] + H2O [cytosol] + L histidinylhistidine [periplasm] → ADP C10H12N5O10P2 [cytosol] + H+ [cytosol] + L histidinylhistidine [cytosol] + Phosphate [cytosol]
   Genes: (PP_0878 and PP_0879 and PP_0880 and PP_0881 and PP_0882) or (PP_0878 and PP_0879 and PP_0880 and PP_0881 and PP_0884) or (PP_0878 and PP_0879 and PP_0880 and PP_0881 and PP_0885)

14. L leucylleucine  leuleu  transport via ABC system  periplasm (LEULEUabcpp)
   ATP C10H12N5O13P3 [cytosol] + Leucylleucine [periplasm] + H2O [cytosol] → ADP C10H12N5O10P2 [cytosol] + H+ [cytosol] + Leucylleucine [cytosol] + Phosphate [cytosol]
   Genes: (PP_0878 and PP_0879 and PP_0880 and PP_0881 and PP_0882) or (PP_0878 and PP_0879 and PP_0880 and PP_0881 and PP_0884) or (PP_0878 and PP_0879 and PP_0880 and PP_0881 and PP_0885)

15. Phenylacetaldehyde transport via ABC system  periplasm (PACALtabcpp)
   ATP C10H12N5O13P3 [cytosol] + H2O [cytosol] + Phenylacetaldehyde [periplasm] → ADP C10H12N5O10P2 [cytosol] + H+ [cytosol] + Phenylacetaldehyde [cytosol] + Phosphate [cytosol]
   Genes: PP_3466 or (PP_2673 and PP_2676)

16. Phenylethylethanol abc transporter (PEAL2tabc)
   ATP C10H12N5O13P3 [cytosol] + H2O [cytosol] + Phenylethyl alcohol [periplasm] → ADP C10H12N5O10P2 [cytosol] + H+ [cytosol] + Phosphate [cytosol] + Phenylethyl alcohol [cytosol]
   Genes: PP_2673 and PP_2676

17. Phenyl ethylamine transport via ABC system  periplasm (PEAtabcpp)
   ATP C10H12N5O13P3 [cytosol] + H2O [cytosol] + Phenethylamine [periplasm] → ADP C10H12N5O10P2 [cytosol] + H+ [cytosol] + Phosphate [cytosol] + Phenethylamine [cytosol]
   Genes: PP_3466

18. D amino valeric acid transport via ABC system  periplasm (5APTNabcpp)
   5-Aminopentanoate [periplasm] + ATP C10H12N5O13P3 [cytosol] + H2O [cytosol] → 5-Aminopentanoate [cytosol] + ADP C10H12N5O10P2 [cytosol] + H+ [cytosol] + Phosphate [cytosol]
   Genes: PP_1137 and PP_1138 and PP_1139 and PP_1140 and PP_1141

19. L Alaninylglutamate  LalaLglu  transport via ABC system  periplasm (ALAGLUabcpp)
   L-alanine-L-glutamate [periplasm] + ATP C10H12N5O13P3 [cytosol] + H2O [cytosol] → L-alanine-L-glutamate [cytosol] + ADP C10H12N5O10P2 [cytosol] + H+ [cytosol] + Phosphate [cytosol]
   Genes: (PP_0878 and PP_0879 and PP_0880 and PP_0881 and PP_0882) or (PP_0878 and PP_0879 and PP_0880 and PP_0881 and PP_0884) or (PP_0878 and PP_0879 and PP_0880 and PP_0881 and PP_0885)

20. L Alaninylhistidine  Ala His  transport via ABC system  periplasm (ALAHISabcpp)
   ATP C10H12N5O13P3 [cytosol] + L alaninylhistidine [periplasm] + H2O [cytosol] → ADP C10H12N5O10P2 [cytosol] + L alaninylhistidine [cytosol] + H+ [cytosol] + Phosphate [cytosol]
   Genes: (PP_0878 and PP_0879 and PP_0880 and PP_0881 and PP_0882) or (PP_0878 and PP_0879 and PP_0880 and PP_0881 and PP_0884) or (PP_0878 and PP_0879 and PP_0880 and PP_0881 and PP_0885)

21. L Alaninylleucine  Ala Leu  transport via ABC system  periplasm (ALALEUabcpp)
   ATP C10H12N5O13P3 [cytosol] + L alaninylleucine [periplasm] + H2O [cytosol] → ADP C10H12N5O10P2 [cytosol] + L alaninylleucine [cytosol] + H+ [cytosol] + Phosphate [cytosol]
   Genes: (PP_0878 and PP_0879 and PP_0880 and PP_0881 and PP_0882) or (PP_0878 and PP_0879 and PP_0880 and PP_0881 and PP_0884) or (PP_0878 and PP_0879 and PP_0880 and PP_0881 and PP_0885)

22. L Alaninylthreonine  Ala thr  transport via ABC system  periplasm (ALATHRabcpp)
   ATP C10H12N5O13P3 [cytosol] + L alaninylthreonine [periplasm] + H2O [cytosol] → ADP C10H12N5O10P2 [cytosol] + L alaninylthreonine [cytosol] + H+ [cytosol] + Phosphate [cytosol]
   Genes: (PP_0878 and PP_0879 and PP_0880 and PP_0881 and PP_0882) or (PP_0878 and PP_0879 and PP_0880 and PP_0881 and PP_0884) or (PP_0878 and PP_0879 and PP_0880 and PP_0881 and PP_0885)

23. L Alaninyltryptophan  Ala Trp  transport via ABC system  periplasm (ALATRPabcpp)
   ATP C10H12N5O13P3 [cytosol] + L alaninyltryptophan [periplasm] + H2O [cytosol] → ADP C10H12N5O10P2 [cytosol] + L alaninyltryptophan [cytosol] + H+ [cytosol] + Phosphate [cytosol]
   Genes: (PP_0878 and PP_0879 and PP_0880 and PP_0881 and PP_0882) or (PP_0878 and PP_0879 and PP_0880 and PP_0881 and PP_0884) or (PP_0878 and PP_0879 and PP_0880 and PP_0881 and PP_0885)

24. Beta alanyl L alanine transport via ABC system  periplasm (BALAALAabcpp)
   ATP C10H12N5O13P3 [cytosol] + Beta alanylL alanine [periplasm] + H2O [cytosol] → ADP C10H12N5O10P2 [cytosol] + Beta alanylL alanine [cytosol] + H+ [cytosol] + Phosphate [cytosol]
   Genes: (PP_0878 and PP_0879 and PP_0880 and PP_0881 and PP_0882) or (PP_0878 and PP_0879 and PP_0880 and PP_0881 and PP_0884) or (PP_0878 and PP_0879 and PP_0880 and PP_0881 and PP_0885)

25. Beta alanyl beta alanine transport via ABC system  periplasm (BALABALAabcpp)
   ATP C10H12N5O13P3 [cytosol] + Beta alanyl beta alanine [periplasm] + H2O [cytosol] → ADP C10H12N5O10P2 [cytosol] + Beta alanyl beta alanine [cytosol] + H+ [cytosol] + Phosphate [cytosol]
   Genes: (PP_0878 and PP_0879 and PP_0880 and PP_0881 and PP_0882) or (PP_0878 and PP_0879 and PP_0880 and PP_0881 and PP_0884) or (PP_0878 and PP_0879 and PP_0880 and PP_0881 and PP_0885)

26. Beta alanyl L glycine transport via ABC system  periplasm (BALAGLYabcpp)
   ATP C10H12N5O13P3 [cytosol] + Beta alanylL glycine [periplasm] + H2O [cytosol] → ADP C10H12N5O10P2 [cytosol] + Beta alanylL glycine [cytosol] + H+ [cytosol] + Phosphate [cytosol]
   Genes: (PP_0878 and PP_0879 and PP_0880 and PP_0881 and PP_0882) or (PP_0878 and PP_0879 and PP_0880 and PP_0881 and PP_0884) or (PP_0878 and PP_0879 and PP_0880 and PP_0881 and PP_0885)

27. Beta alanyl L leucine transport via ABC system  periplasm (BALALEUabcpp)
   ATP C10H12N5O13P3 [cytosol] + Beta alanylL leucine [periplasm] + H2O [cytosol] → ADP C10H12N5O10P2 [cytosol] + Beta alanylL leucine [cytosol] + H+ [cytosol] + Phosphate [cytosol]
   Genes: (PP_0878 and PP_0879 and PP_0880 and PP_0881 and PP_0882) or (PP_0878 and PP_0879 and PP_0880 and PP_0881 and PP_0884) or (PP_0878 and PP_0879 and PP_0880 and PP_0881 and PP_0885)

28. Beta alanyl L alanine transport via ABC system  periplasm (BLAMDabcpp)
   ATP C10H12N5O13P3 [cytosol] + Beta Alaninamide [periplasm] + H2O [cytosol] → ADP C10H12N5O10P2 [cytosol] + Beta Alaninamide [cytosol] + H+ [cytosol] + Phosphate [cytosol]
   Genes: (PP_0878 and PP_0879 and PP_0880 and PP_0881 and PP_0882) or (PP_0878 and PP_0879 and PP_0880 and PP_0881 and PP_0884) or (PP_0878 and PP_0879 and PP_0880 and PP_0881 and PP_0885)

29. D valine transport via ABC system  periplasm (DVALabcpp)
   ATP C10H12N5O13P3 [cytosol] + H2O [cytosol] + D Valine [periplasm] → ADP C10H12N5O10P2 [cytosol] + H+ [cytosol] + Phosphate [cytosol] + D Valine [cytosol]
   Genes: PP_4863 and PP_4864 and PP_4865 and PP_4866 and PP_4867

30. GABA transport via ABC system  periplasm (4ABUTabcpp)
   4-Aminobutanoate [periplasm] + ATP C10H12N5O13P3 [cytosol] + H2O [cytosol] → 4-Aminobutanoate [cytosol] + ADP C10H12N5O10P2 [cytosol] + H+ [cytosol] + Phosphate [cytosol]
   Genes: PP_3814 and PP_3815 and PP_3816 and PP_3817

31. Cis 4 Hydroxy D proline transport via ABC system (4HPRODCabcpp)
   Cis 4 Hydroxy D proline [periplasm] + ATP C10H12N5O13P3 [cytosol] + H2O [cytosol] → Cis 4 Hydroxy D proline [cytosol] + ADP C10H12N5O10P2 [cytosol] + H+ [cytosol] + Phosphate [cytosol]
   Genes: PP_1259

32. Trans 4 Hydroxy D proline transport via ABC system (4HPROLTabcpp)
   Trans 4 Hydroxy L proline C5H9NO3 [periplasm] + ATP C10H12N5O13P3 [cytosol] + H2O [cytosol] → Trans 4 Hydroxy L proline C5H9NO3 [cytosol] + ADP C10H12N5O10P2 [cytosol] + H+ [cytosol] + Phosphate [cytosol]
   Genes: PP_1259